AGORA2 Cutibacterium acnes HL037PA1: Sulfur metabolism
Organism: Cutibacterium acnes HL037PA1
6 reactions and 9 genes.

- S-Alkyl-L-cysteine S-oxide <=> 2-aminoacrylic acid + Alkyl sulfenate in the cytosol. S-Alkyl-L-cysteine S-oxide alkyl-sulfenate-lyase, encoded by WP_002520374.1.
- 2 Aryl thiol + Hydroperoxide <=> H2O + alcohol + Oxidized thiol-containing reductant (R-S-S-R) in the cytosol. thiol-containing-reductant:hydroperoxide oxidoreductase, encoded by WP_002515818.1 or WP_002524846.1 or WP_002514430.1.
- Acetoacetate + Coenzyme M + NADP+ <=> CO2 + NADPH + 2-(2-Oxopropylthio)ethanesulfonate in the cytosol. 2-mercaptoethanesulfonate,acetoacetate:NADP+ oxidoreductase, encoded by WP_002515813.1.
- H2O + S-Methyl-3-phospho-1-thio-D-glycerate <=> H+ + S-Methyl-1-thio-D-glycerate + phosphate in the cytosol. S-Methyl-3-phospho-1-thio-D-glycerate phosphohydrolase, encoded by HMPREF9620_RS07145.
- H+ + NADPH + Oxidized thioredoxin <=> NADP+ + Reduced thioredoxin in the cytosol. Thioredoxin reductase (EC 1.8.1.9), encoded by HMPREF9620_RS07080.
- 2 Reduced glutathione + thiosulfate(2-) <=> Oxidized glutathione + Hydrogen sulfide + Sulfite in the cytosol. Thiosulfate thiol sulfurtransferase, encoded by HMPREF9620_RS01395 or WP_002544395.1.